Terpenoid backbone biosynthesis in Homo sapiens
Subsystem of blankName (saracardoso/Metabolic_Models), a genome-scale metabolic model of Homo sapiens. It holds 10 reactions and 8 genes.

reaction | equation | compartment | EC | gene rule | PMID
MAR01573 | acetoacetyl-CoA + acetyl-CoA + H2O => CoA + H+ + HMG-CoA | mitochondria | 2.3.3.10 | HMGCS2 | 11479731, 11087424, 11108725, 1358203, 7893153 Closed in the default model.
MAR06901 | farnesyl-PP + 7 isopentenyl-pPP => all-trans-decaprenyl-diphosphate + 7 PPi | cytosol | 2.5.1.91 | PDSS1 or PDSS2 | -
MAR06903 | 4-hydroxybenzoate + all-trans-decaprenyl-diphosphate => 3-decaprenyl-4-hydroxybenzoate + PPi | mitochondria | 2.5.1.39 | COQ2 | -
MAR06904 | 3-decaprenyl-4-hydroxybenzoate + H+ + NADPH + O2 => 3,4-dihydroxy-5-all-trans-decaprenylbenzoate + H2O + NADP+ | mitochondria | 1.14.13.- | COQ6 | -
MAR06905 | 3,4-dihydroxy-5-all-trans-decaprenylbenzoate + SAM => 3-methoxy-4-hydroxy-5-all-trans-decaprenylbenzoate + H+ + SAH | mitochondria | 2.1.1.114 | COQ3 | -
MAR06906 | 3-methoxy-4-hydroxy-5-all-trans-decaprenylbenzoate + H+ => 2-methoxy-6-(all-trans-decaprenyl)phenol + CO2 | mitochondria | 4.1.1.- | - | -
MAR06907 | 2-methoxy-6-(all-trans-decaprenyl)phenol + H+ + NADPH + O2 => 2-methoxy-6-all trans-decaprenyl-2-methoxy-1,4-benzoquinol + H2O + NADP+ | mitochondria | 1.14.13.- | COQ6 | -
MAR06908 | 2-methoxy-6-all trans-decaprenyl-2-methoxy-1,4-benzoquinol + SAM => 6-methoxy-3-methyl-2-all-trans-decaprenyl-1,4-benzoquinol + H+ + SAH | mitochondria | 2.1.1.201 | COQ5 | -
MAR06909 | 6-methoxy-3-methyl-2-all-trans-decaprenyl-1,4-benzoquinol + H+ + NADPH + O2 => 3-demethylubiquinol-10 + H2O + NADP+ | mitochondria | 1.14.-.- | COQ7 | -
MAR06910 | 3-demethylubiquinol-10 + SAM => H+ + SAH + ubiquinol | mitochondria | 2.1.1.64 | COQ3 | -